AGORA2 Streptococcus agalactiae CCUG 30636: O-glycan degradation
Organism: Streptococcus agalactiae CCUG 30636
4 reactions and 1 gene.

- CMP-N-acetyl-beta-neuraminate(2-) + ganglioside GM1 ⇌ CMP + GD1b + H+ in the cytosol. GD1b synthase, encoded by SAG0057_RS119465.
- N-Acetyl-D-galactosaminyl-1,4-beta-N-acetylneuraminyl-2,3-alpha-D- galactosyl-1,4-beta-D-glucosylceramide + CMP-N-acetyl-beta-neuraminate(2-) ⇌ CMP + GD2 + H+ in the cytosol. GD2 synthase, encoded by SAG0057_RS119465.
- CMP-N-acetyl-beta-neuraminate(2-) + GT1a ⇌ CMP + GQ1 + H+ in the cytosol. GQ1 synthase, encoded by SAG0057_RS119465.
- CMP-N-acetyl-beta-neuraminate(2-) + N-acetylneuraminosyl-D-galactosyl-N-acetyl-D-galactosaminyl-(N-acetylneuraminosyl)-D-galactosyl-D-glucosylceramide dianion ⇌ CMP + GT1b + H+ in the cytosol. GT1b synthase, encoded by SAG0057_RS119465.